# Cardiolipin Biosynthesis CL(a-13:0/23:0/23:0/25:0) (SMP0345042)

Organism: Mus musculus
Category: Metabolite Pathway / Metabolic

## Description
Cardiolipin (CL) is an important component of the inner mitochondrial membrane where it constitutes about 20% of the total lipid composition. It is essential for the optimal function of numerous enzymes that are involved in mitochondrial energy metabolism (Wikipedia). Cardiolipin biosynthesis occurs mainly in the mitochondria, but there also exists an alternative synthesis route for CDP-diacylglycerol that takes place in the endoplasmic reticulum. This second route may supplement this pathway. All membrane-localized enzymes are coloured dark green in the image. First, dihydroxyacetone phosphate (or glycerone phosphate) from glycolysis is used by the cytosolic enzyme glycerol-3-phosphate dehydrogenase [NAD(+)] to synthesize sn-glycerol 3-phosphate. Second, the mitochondrial outer membrane enzyme glycerol-3-phosphate acyltransferase esterifies an acyl-group to the sn-1 position of sn-glycerol 3-phosphate to form 1-acyl-sn-glycerol 3-phosphate (lysophosphatidic acid or LPA). Third, the enzyme 1-acyl-sn-glycerol-3-phosphate acyltransferase converts LPA into phosphatidic acid (PA or 1,2-diacyl-sn-glycerol 3-phosphate) by esterifying an acyl-group to the sn-2 position of the glycerol backbone. PA is then transferred to the inner mitochondrial membrane to continue cardiolipin synthesis. Fourth, magnesium-dependent phosphatidate cytidylyltransferase catalyzes the conversion of PA into CDP-diacylglycerol. Fifth, CDP-diacylglycerol--glycerol-3-phosphate 3-phosphatidyltransferase synthesizes phosphatidylglycerophosphate (PGP). Sixth, phosphatidylglycerophosphatase and protein-tyrosine phosphatase dephosphorylates PGP to form phosphatidylglycerol (PG). Last, cardiolipin synthase catalyzes the synthesis of cardiolipin by transferring a phosphatidyl group from a second CDP-diacylglycerol to PG. It requires a divalent metal cation cofactor.

## References
PMID 3027100, PMID 3755721, PMID 3015943, PMID 1721057, PMID 16682971, PMID 16141072